One subsystem of SRR9220484.asm1 (Gibbons-Lab/2021_microbiome_course_data), a genome-scale metabolic model of an organism or community that the file does not name: 141 reactions and 17 genes.
The model file names no subsystems; reactions are grouped by the subsystem or pathway that their identifiers have in BiGG, VMH, KEGG or MetaCyc, so a group may be only a fragment of its pathway.

1. 3R 3 Hydroxypentanoyl CoA reductase
   3-Hydroxypentoyl-CoA + NADP+ => 3 Oxopentanoyl CoA + H+ + NADPH  (cytosol)
   Genes: k141_88_80

2. 3 Oxopentanoyl CoA thiolase
   3 Oxopentanoyl CoA + CoA => Acetyl-CoA + Propanoyl-CoA  (cytosol)
   Genes: k141_88_79

3. Fatty acid synthase  n C80   lumped reaction, EC 2.3.1.85
   Acetyl-CoA + 8 H+ + 3 Malonyl CoA + 6 NADPH => 3 CO2 + 4 CoA + 2 H2O + 6 NADP+ + Octanoate (n-C8:0)  (cytosol)
   Genes: k141_104_152

4. Fatty acid synthase  n C100, EC 2.3.1.85
   3 H+ + Malonyl CoA + 2 NADPH + Octanoate (n-C8:0) => CO2 + CoA + Decanoate (n-C10:0) + H2O + 2 NADP+  (cytosol)
   Genes: k141_104_152

5. Fatty acid synthase  n C120, EC 2.3.1.85
   Decanoate (n-C10:0) + 3 H+ + Malonyl CoA + 2 NADPH => CO2 + CoA + Dodecanoate (n-C12:0) + H2O + 2 NADP+  (cytosol)
   Genes: k141_104_152

6. Fatty acid synthase  n C140, EC 2.3.1.85
   Dodecanoate (n-C12:0) + 3 H+ + Malonyl CoA + 2 NADPH => CO2 + CoA + H2O + 2 NADP+ + Tetradecanoate (n-C14:0)  (cytosol)
   Genes: k141_104_152 or k141_137_41

7. Fatty acid oxidation (tetradecanoate)
   ATP + 7 CoA + 6 FAD + 6 H2O + 6 NAD+ + Tetradecanoate (n-C14:0) => 7 Acetyl-CoA + AMP + 6 FADH2 + 6 H+ + 6 NADH + Diphosphate  (cytosol)
   Genes: k141_104_88 and k141_113_119 and k141_3_11 and k141_3_9

8. Fatty acid synthase  n C160, EC 2.3.1.85
   3 H+ + Malonyl CoA + 2 NADPH + Tetradecanoate (n-C14:0) => CO2 + CoA + H2O + Hexadecanoate (n-C16:0) + 2 NADP+  (cytosol)
   Genes: k141_104_152

9. Fatty acid oxidation (n-C16:0)
   ATP + 8 CoA + 7 FAD + 7 H2O + Hexadecanoate (n-C16:0) + 7 NAD+ => 8 Acetyl-CoA + AMP + 7 FADH2 + 7 H+ + 7 NADH + Diphosphate  (cytosol)
   Genes: k141_104_88 and k141_113_119 and k141_3_11 and k141_3_9

10. Fatty acid synthase  n C180, EC 2.3.1.85
   3 H+ + Hexadecanoate (n-C16:0) + Malonyl CoA + 2 NADPH => CO2 + CoA + H2O + 2 NADP+ + Octadecanoate (n-C18:0)  (cytosol)
   Genes: k141_104_152

11. Fatty acid oxidation (octadecanoate)
   ATP + 9 CoA + 8 FAD + 8 H2O + 8 NAD+ + Octadecanoate (n-C18:0) => 9 Acetyl-CoA + AMP + 8 FADH2 + 8 H+ + 8 NADH + Diphosphate  (cytosol)
   Genes: k141_104_88 and k141_113_119 and k141_3_11 and k141_3_9

12. Fatty acid synthase  n C181
   4 H+ + Hexadecanoate (n-C16:0) + Malonyl CoA + 3 NADPH + O2 => CO2 + CoA + 3 H2O + 3 NADP+ + Octadecenoate (n-C18:1)  (cytosol)
   Genes: k141_104_152

13. FAO10
   ATP + 9 CoA + 7 FAD + 8 H2O + 8 NAD+ + Octadecenoate (n-C18:1) => 9 Acetyl-CoA + AMP + 7 FADH2 + 8 H+ + 8 NADH + Diphosphate  (cytosol)
   Genes: k141_104_88 and k141_113_119 and k141_3_11 and k141_3_9

14. Fatty acid synthase  n C161
   4 H+ + Malonyl CoA + 3 NADPH + O2 + Tetradecanoate (n-C14:0) => CO2 + CoA + 3 H2O + Hexadecenoate (n-C16:1) + 3 NADP+  (cytosol)
   Genes: k141_104_152

15. FAO11
   ATP + 8 CoA + 6 FAD + 7 H2O + Hexadecenoate (n-C16:1) + 7 NAD+ => 8 Acetyl-CoA + AMP + 6 FADH2 + 7 H+ + 7 NADH + Diphosphate  (cytosol)
   Genes: k141_104_88 and k141_113_119 and k141_3_11 and k141_3_9

16. Long-Chain-Fatty-Acid Coenzyme A Ligase
   ATP + CoA + Dodecanoate (n-C12:0) => AMP + Dodecanoyl-CoA (n-C12:0CoA) + Diphosphate  (cytosol)
   Genes: k141_104_107 or k141_107_50 or k141_147_96

17. Acyl CoA dehydrogenase  acyl CoA dehydrogenase  oleicyl CoA   C181d9
   FAD + Octadecenoyl-CoA (n-C18:1CoA) <=> FADH2 + Trans cis octadeca 2 9 dienoyl CoA  (cytosol)
   Genes: k141_70_5

18. 3 hydroxyacyl CoA dehydratase  3 hydroxy  9Z  octadecenyl CoA
   S 3 hydroxy 9Z octadecenyl CoA <=> H2O + Trans cis octadeca 2 9 dienoyl CoA  (cytosol)
   Genes: k141_3_7 or k141_88_80

19. 3 hydroxyacyl CoA dehydratase  3 hydroxy  11Z  octadecenyl CoA
   3 hydroxy 11Z octadecenyl CoA <=> H2O + Trans cis octadeca 2 11 dienoyl CoA  (cytosol)
   Genes: k141_3_7 or k141_88_80

20. Acyl CoA dehydrogenase  vaccenyl CoA
   FAD + Vaccenyl coenzyme A <=> FADH2 + Trans cis octadeca 2 11 dienoyl CoA  (cytosol)
   Genes: k141_70_5

21. 3 hydroxyacyl CoA dehydratase  3 hydroxy  9Z  hexadecenyl CoA
   S 3 hydroxy 9Z hexadecenyl CoA <=> H2O + (E)-hexadec-2-enoyl-CoA  (cytosol)
   Genes: k141_3_7 or k141_88_80

22. Acyl CoA dehydrogenase  cis hexadec 9 enoyl CoA
   FAD + Hexadecenoyl-CoA (n-C16:1CoA) <=> FADH2 + (E)-hexadec-2-enoyl-CoA  (cytosol)
   Genes: k141_70_5

23. 3 hydroxyacyl CoA dehydratase  3 hydroxy  7Z  tetradecenyl CoA
   S 3 hydroxy 7Z tetradecenyl CoA <=> H2O + Trans cis tetradeca 2 7 dienoyl CoA  (cytosol)
   Genes: k141_3_7 or k141_88_80

24. Acyl CoA dehydrogenase  cis tetradec 7 enoyl CoA
   FAD + Tetradecenoyl-CoA (n-C14:1CoA) <=> FADH2 + Trans cis tetradeca 2 7 dienoyl CoA  (cytosol)
   Genes: k141_70_5

25. 3 hydroxyacyl CoA dehydratase  3 hydroxy  5Z  dodedecenyl CoA
   S 3 hydroxy 5Z dodedecenyl CoA <=> Trans cis dodedeca 2 5 dienoyl CoA + H2O  (cytosol)
   Genes: k141_3_7 or k141_88_80

26. Acyl CoA dehydrogenase  cis dodedec 5 enoyl CoA  C121d5
   Cis dodedec 5 enoyl CoA + FAD + H+ <=> Trans cis dodedeca 2 5 dienoyl CoA + FADH2  (cytosol)
   Genes: k141_70_5

27. 3 hydroxyacyl CoA dehydratase  3 hydroxy  7Z  hexadecenyl CoA
   S 3 hydroxy 7Z hexadecenyl CoA <=> H2O + Trans cis hexadeca 2 7 dienoyl CoA  (cytosol)
   Genes: k141_3_7 or k141_88_80

28. Acyl CoA dehydrogenase  cis hexadec 7 enoyl CoA
   FAD + Cis hexadec 7 enoyl CoA <=> FADH2 + Trans cis hexadeca 2 7 dienoyl CoA  (cytosol)
   Genes: k141_70_5

29. 3 hydroxyacyl CoA dehydratase  3 hydroxy  5Z  tetradecenyl CoA
   3-hydroxy-(5Z)-dodecenoyl-CoA <=> H2O + Trans cis tetradeca 2 5 dienoyl CoA  (cytosol)
   Genes: k141_3_7 or k141_88_80

30. Acyl CoA dehydrogenase  cis tetradec 5 enoyl CoA
   FAD + Cis tetradec 5 enoyl CoATetradecenoyl CoA n C141d5CoA <=> FADH2 + Trans cis tetradeca 2 5 dienoyl CoA  (cytosol)
   Genes: k141_70_5

31. 3 hydroxyacyl CoA dehydratase  3 hydroxy  6Z  octadecenyl CoA
   S 3 hydroxy 6Z octadecenyl CoA <=> H2O + Trans cis octadeca 2 6 dienoyl CoA  (cytosol)
   Genes: k141_3_7 or k141_88_80

32. Acyl CoA dehydrogenase  petroselenyl CoA
   FAD + Petroselenic coenzyme A + 2 H+ <=> FADH2 + Trans cis octadeca 2 6 dienoyl CoA  (cytosol)
   Genes: k141_70_5

33. 3 hydroxyacyl CoA dehydratase  3 hydroxy  4Z  hexadecenyl CoA
   S 3 hydroxy 4Z hexadecenyl CoA <=> H2O + Trans cis hexadeca 2 4 dienoyl CoA  (cytosol)
   Genes: k141_3_7 or k141_88_80

34. Acyl CoA dehydrogenase  cis hexadec 4 enoyl CoA
   FAD + Cis hexadec 4 enoyl CoA + H+ <=> FADH2 + Trans cis hexadeca 2 4 dienoyl CoA  (cytosol)
   Genes: k141_70_5

35. 3 hydroxyacyl CoA dehydratase  3 hydroxy  9Z 12Z  octadec dienyl CoA
   S 3 hydroxy 9Z 12Z octadecedienyl CoA <=> H2O + Trans cis cis octadeca 2 9 12 trienoyl CoA  (cytosol)
   Genes: k141_3_7 or k141_88_80

36. Acyl CoA dehydrogenase  linoleic coenzyme A
   FAD + Linoleic coenzyme A <=> FADH2 + Trans cis cis octadeca 2 9 12 trienoyl CoA + 2 H+  (cytosol)
   Genes: k141_70_5

37. 3 hydroxyacyl CoA dehydratase  3 hydroxy  7Z 10Z  hexadec dienyl CoA
   3-hydroxy-(7Z,10Z)-hexadecadienoyl-CoA <=> H2O + Trans cis cis hexadeca 2 7 10 trienoyl CoA  (cytosol)
   Genes: k141_3_7 or k141_88_80

38. Acyl CoA dehydrogenase  cis cis hexadec 7 10 dienoyl CoA
   FAD + Cis cis hexadec 7 10 dienoyl CoA <=> FADH2 + Trans cis cis hexadeca 2 7 10 trienoyl CoA  (cytosol)
   Genes: k141_70_5

39. 3 hydroxyacyl CoA dehydratase  3 hydroxy  5Z 8Z  tetradec dienyl CoA
   S 3 hydroxy 5Z 8Z tetradecedienyl CoA <=> H2O + Trans cis cis tetradec 2 5 8 trienoyl CoA  (cytosol)
   Genes: k141_3_7 or k141_88_80

40. Acyl CoA dehydrogenase  cis cis tetradec 5 8 dienoyl CoA
   FAD + Cis cis tetradec 5 8 dienoyl CoA <=> FADH2 + Trans cis cis tetradec 2 5 8 trienoyl CoA  (cytosol)
   Genes: k141_70_5

41. 3 hydroxyacyl CoA dehydratase  3 hydroxy  6Z  dodedecenyl CoA
   S 3 hydroxy 6Z dodedecenyl CoA <=> Trans cis dodedec 2 6 dienoyl CoA + H2O  (cytosol)
   Genes: k141_3_7 or k141_88_80

42. 3 hydroxyacyl CoA dehydratase  3 hydroxy  4Z  decenyl CoA
   3 Hydroxy 4Z decenoyl CoA <=> 2 trans 4 cis decadienoyl CoA + H2O  (cytosol)
   Genes: k141_3_7 or k141_88_80

43. 2 4 dienoyl CoA reductase
   2 trans 4 cis decadienoyl CoA + H+ + NADPH => Trans-Dec-2-enoyl-CoA + NADP+  (cytosol)
   Genes: k141_7_177

44. Acyl CoA dehydrogenase  4 cis decenoyl CoA
   4 cis decenoyl CoA + FAD + 2 H+ <=> 2 trans 4 cis decadienoyl CoA + FADH2  (cytosol)
   Genes: k141_70_5

45. Fatty acid  CoA ligase  tetradecenoate, EC 6.2.1.3
   ATP + CoA + Tetradecenoate (n-C14:1) => AMP + Diphosphate + Tetradecenoyl-CoA (n-C14:1CoA)  (cytosol)
   Genes: k141_104_107 or k141_107_50 or k141_147_96

46. Fatty acid CoA ligase  octadecenoate transport via vectoral Co A coupling
   ATP [cytosol] + CoA [cytosol] + H+ [periplasm] + Vaccenic acid [periplasm] => AMP [cytosol] + H+ [cytosol] + Diphosphate [cytosol] + Vaccenyl coenzyme A [cytosol]
   Genes: k141_147_96 or k141_47_14

47. Palmitoyl Coenzyme A Hydrolase
   H2O + Vaccenyl coenzyme A => CoA + H+ + Vaccenic acid  (cytosol)
   Genes: k141_145_47

48. Fatty acid CoA ligase  petroselenic acid transport via vectoral Co A coupling
   ATP [cytosol] + CoA [cytosol] + H+ [periplasm] + Petroselaidic acid [periplasm] => AMP [cytosol] + H+ [cytosol] + Diphosphate [cytosol] + Petroselenic coenzyme A [cytosol]
   Genes: k141_147_96 or k141_47_14

49. Fatty acid CoA ligase  linoleic acid transport via vectoral Co A coupling
   ATP [cytosol] + CoA [cytosol] + H+ [periplasm] + Linoleic acid (all cis C18:2) n-6 [periplasm] => AMP [cytosol] + H+ [cytosol] + Linoleic coenzyme A [cytosol] + Diphosphate [cytosol]
   Genes: k141_147_96 or k141_47_14

50. Linoleoyl-CoA hydrolase (18:2(9Z,12Z)), EC 3.1.2.2
   H2O + Linoleic coenzyme A => CoA + H+ + Linoleic acid (all cis C18:2) n-6  (cytosol)
   Genes: k141_145_47

51. Fatty acid  CoA ligase  hexanoate
   ATP + CoA + Hexanoate (n-C6:0) => AMP + Hexanoyl-CoA (n-C6:0CoA) + Diphosphate  (cytosol)
   Genes: k141_147_96

52. Fatty acid  CoA ligase  heptanoate transport via vectoral Co A coupling
   ATP [cytosol] + CoA [cytosol] + H+ [periplasm] + Heptanoate [periplasm] => AMP [cytosol] + H+ [cytosol] + Heptanoyl-COA [cytosol] + Diphosphate [cytosol]
   Genes: k141_147_96 or k141_47_14

53. Acyl CoA dehydrogenase  heptanoyl CoA
   FAD + Heptanoyl-COA + 2 H+ <=> FADH2 + Hep 2 enoyl CoA  (cytosol)
   Genes: k141_70_5

54. 3 hydroxyacyl CoA dehydratase  3 hydroxyheptanoyl CoA
   H2O + Hep 2 enoyl CoA <=> 3 Hydroxyheptanoyl CoA  (cytosol)
   Genes: k141_3_7 or k141_88_80

55. 3 hydroxyacyl CoA dehydrogenase   3 oxoheptaryl CoA
   3 Hydroxyheptanoyl CoA + NAD+ => 3 oxoheptanoyl CoA + H+ + NADH  (cytosol)
   Genes: k141_88_80

56. Acetyl CoA C acyltransferase  3 oxoheptaryl CoA
   3 oxoheptanoyl CoA + CoA => Acetyl-CoA + Pentanoyl-CoA  (cytosol)
   Genes: k141_128_174 or k141_88_79

57. Fatty acid CoA thioesterase  pentanoate
   H2O + Pentanoyl-CoA => CoA + H+ + Pentanoate  (cytosol)
   Genes: k141_145_47

58. Fatty acid  CoA ligase  pentanoate
   ATP + CoA + Pentanoate => AMP + Diphosphate + Pentanoyl-CoA  (cytosol)
   Genes: k141_147_96

59. Fatty acid CoA thioesterase  heptanoate
   H2O + Heptanoyl-COA => CoA + H+ + Heptanoate  (cytosol)
   Genes: k141_145_47

60. Acyl-CoA synthetase (7:0)
   ATP + CoA + Heptanoate => AMP + Heptanoyl-COA + Diphosphate  (cytosol)
   Genes: k141_147_96

61. Fatty acid  CoA ligase  nonanoic acid transport via vectoral Co A coupling
   ATP [cytosol] + CoA [cytosol] + H+ [periplasm] + Nonanoate [periplasm] => AMP [cytosol] + H+ [cytosol] + Nonanoyl CoA [cytosol] + Diphosphate [cytosol]
   Genes: k141_147_96 or k141_47_14

62. Acyl CoA dehydrogenase  nonanoyl CoA
   FAD + Nonanoyl CoA <=> FADH2 + Nona 2 enoyl CoA + 2 H+  (cytosol)
   Genes: k141_70_5

63. 3 hydroxyacyl CoA dehydratase  3 hydroxynonanoyl CoA
   H2O + Nona 2 enoyl CoA <=> 3 Hydroxynonanoyl CoA  (cytosol)
   Genes: k141_3_7 or k141_88_80

64. 3 hydroxyacyl CoA dehydrogenase  3 oxononaryl CoA
   3 Hydroxynonanoyl CoA + NAD+ => 3 Oxononanoyl CoA + H+ + NADH  (cytosol)
   Genes: k141_88_80

65. Acetyl CoA C acyltransferase  3 oxononaryl CoA
   3 Oxononanoyl CoA + CoA => Acetyl-CoA + Heptanoyl-COA  (cytosol)
   Genes: k141_128_174 or k141_88_79

66. Fatty acid CoA thioesterase  nonanoate
   H2O + Nonanoyl CoA => CoA + H+ + Nonanoate  (cytosol)
   Genes: k141_145_47

67. Fatty acid  CoA ligase  nonanoic acid
   ATP + CoA + Nonanoate => AMP + Nonanoyl CoA + Diphosphate  (cytosol)
   Genes: k141_147_96

68. Fatty acid  CoA ligase  Phenyl decanoate transport via vectoral Co A coupling
   ATP [cytosol] + CoA [cytosol] + H+ [periplasm] + 10 Phenyldecanoic acid [periplasm] => AMP [cytosol] + H+ [cytosol] + Phenyl Decanoyl CoA Phe C100CoA [cytosol] + Diphosphate [cytosol]
   Genes: k141_147_96 or k141_47_14

69. Acyl CoA dehydrogenase  Phenyldecanoyl CoA
   FAD + Phenyl Decanoyl CoA Phe C100CoA + 2 H+ <=> FADH2 + Phenyl deca 2 enoyl CoA  (cytosol)
   Genes: k141_70_5

70. 3 hydroxyacyl CoA dehydratase  3 hydroxyphenyldecanoyl CoA
   H2O + Phenyl deca 2 enoyl CoA <=> 3 Hydroxyphenyldecanoyl CoA  (cytosol)
   Genes: k141_3_7 or k141_88_80

71. 3 hydroxyacyl CoA dehydrogenase  3 oxophenydecanoyl CoA
   3 Hydroxyphenyldecanoyl CoA + NAD+ => 3 Oxophenyldecanoyl CoA + H+ + NADH  (cytosol)
   Genes: k141_88_80

72. Acetyl CoA C acyltransferase  3 oxophenyldecanoyl CoA
   3 Oxophenyldecanoyl CoA + CoA => Acetyl-CoA + Phenyl Octanoyl CoA Phe C80CoA  (cytosol)
   Genes: k141_88_79

73. Acyl CoA dehydrogenase  Phenyloctanoyl CoA
   FAD + Phenyl Octanoyl CoA Phe C80CoA + 2 H+ <=> FADH2 + Phenyl octa 2 enoyl CoA  (cytosol)
   Genes: k141_70_5

74. 3 hydroxyacyl CoA dehydratase  3 hydroxyphenyloctanoyl CoA
   H2O + Phenyl octa 2 enoyl CoA <=> 3 Hydroxyphenyloctanoyl CoA  (cytosol)
   Genes: k141_3_7 or k141_88_80

75. 3 hydroxyacyl CoA dehydrogenase  3 oxophenyoctanoyl CoA
   3 Hydroxyphenyloctanoyl CoA + NAD+ => 3 Oxophenyloctanoyl CoA + H+ + NADH  (cytosol)
   Genes: k141_88_80

76. Acetyl CoA C acyltransferase  3 oxophenyloctanoyl CoA
   3 Oxophenyloctanoyl CoA + CoA => Acetyl-CoA + Phenyl Hexanoyl CoA Phe C160CoA  (cytosol)
   Genes: k141_88_79

77. Acyl CoA dehydrogenase  Phenylhexanoyl CoA
   FAD + Phenyl Hexanoyl CoA Phe C160CoA + 2 H+ <=> FADH2 + Phenyl hexa 2 enoyl CoA  (cytosol)
   Genes: k141_70_5

78. 3 hydroxyacyl CoA dehydratase  3 hydroxyphenylhexanoyl CoA
   H2O + Phenyl hexa 2 enoyl CoA <=> 3 Hydroxyphenylhexanoyl CoA  (cytosol)
   Genes: k141_3_7 or k141_88_80

79. 3 hydroxyacyl CoA dehydrogenase  3 oxophenyhexanoyl CoA
   3 Hydroxyphenylhexanoyl CoA + NAD+ => 3 Oxophenylhexanoyl CoA + H+ + NADH  (cytosol)
   Genes: k141_88_80

80. Acetyl CoA C acyltransferase  3 oxophenylhexanoyl CoA
   3 Oxophenylhexanoyl CoA + CoA => Acetyl-CoA + 4 Phenyl butyryl CoA Phe C4CoA  (cytosol)
   Genes: k141_88_79

81. Acyl CoA dehydrogenase  Phenylbutyryl CoA
   FAD + 4 Phenyl butyryl CoA Phe C4CoA + 2 H+ <=> FADH2 + 4 Phenyl but 2 enoyl CoA  (cytosol)
   Genes: k141_70_5

82. 3 hydroxyacyl CoA dehydratase  3 hydroxyphenylbutyryl CoA
   H2O + 4 Phenyl but 2 enoyl CoA <=> 3 Hydroxyphenylbutanoyl CoA  (cytosol)
   Genes: k141_3_7 or k141_88_80

83. 3 hydroxyacyl CoA dehydrogenase  3 oxophenybutyryl CoA
   3 Hydroxyphenylbutanoyl CoA + NAD+ => 3 Oxophenylbutanoyl CoA + H+ + NADH  (cytosol)
   Genes: k141_88_80

84. Acetyl CoA C acyltransferase  3 oxophenylbutyryl CoA
   3 Oxophenylbutanoyl CoA + CoA => Acetyl-CoA + Phenylacetyl-CoA  (cytosol)
   Genes: k141_88_79

85. Fatty acid  CoA ligase  Phenyl pentanoate transport via vectoral Co A coupling
   ATP [cytosol] + CoA [cytosol] + H+ [periplasm] + 5 phenylvaleric acid [periplasm] => AMP [cytosol] + H+ [cytosol] + Diphosphate [cytosol] + Phenyl Pentanoyl CoA Phe C50CoA [cytosol]
   Genes: k141_147_96 or k141_47_14

86. Acyl CoA dehydrogenase  Phenylpentanoyl CoA
   FAD + Phenyl Pentanoyl CoA Phe C50CoA + 2 H+ <=> FADH2 + Phenyl pent 2 enoyl CoA  (cytosol)
   Genes: k141_70_5

87. 3 hydroxyacyl CoA dehydratase  3 hydroxyphenylpentanoyl CoA
   H2O + Phenyl pent 2 enoyl CoA <=> 3 Hydroxyphenylpentanoyl CoA  (cytosol)
   Genes: k141_3_7 or k141_88_80

88. 3 hydroxyacyl CoA dehydrogenase  3 oxophenypentanoyl CoA
   3 Hydroxyphenylpentanoyl CoA + NAD+ => 3 Oxophenylpentanoyl CoA + H+ + NADH  (cytosol)
   Genes: k141_88_80

89. Acetyl CoA C acyltransferase  3 oxophenylpentaoyl CoA
   3 Oxophenylpentanoyl CoA + CoA => Acetyl-CoA + 3 Phenyl propionyl CoA Phe C30 CoA  (cytosol)
   Genes: k141_88_79

90. Acyl CoA dehydrogenase  Phenylpropionyl CoA
   FAD + 3 Phenyl propionyl CoA Phe C30 CoA + 2 H+ <=> Cinnamoyl CoA + FADH2  (cytosol)
   Genes: k141_70_5

91. Cinnamoyl CoA Hydrolase
   Cinnamoyl CoA + H2O => Trans-Cinnamate + CoA + H+  (cytosol)

92. Fatty acid  CoA ligase  Phenyl hexanoate transport via vectoral Co A coupling
   ATP [cytosol] + CoA [cytosol] + H+ [periplasm] + 6 Phenylhexanoic acid [periplasm] => AMP [cytosol] + H+ [cytosol] + Phenyl Hexanoyl CoA Phe C160CoA [cytosol] + Diphosphate [cytosol]
   Genes: k141_147_96 or k141_47_14

93. Fatty acid  CoA ligase  Phenyl heptanoate transport via vectoral Co A coupling
   ATP [cytosol] + CoA [cytosol] + H+ [periplasm] + 7 Phenylheptanoic acid [periplasm] => AMP [cytosol] + H+ [cytosol] + Phenyl Heptanoyl CoA Phe C70CoA [cytosol] + Diphosphate [cytosol]
   Genes: k141_147_96 or k141_47_14

94. Acyl CoA dehydrogenase  Phenylheptanoyl CoA
   FAD + Phenyl Heptanoyl CoA Phe C70CoA + 2 H+ <=> FADH2 + Phenyl hepta 2 enoyl CoA  (cytosol)
   Genes: k141_70_5

95. 3 hydroxyacyl CoA dehydratase  3 hydroxyphenylheptanoyl CoA
   H2O + Phenyl hepta 2 enoyl CoA <=> 3 Hydroxyphenylheptanoyl CoA  (cytosol)
   Genes: k141_3_7 or k141_88_80

96. 3 hydroxyacyl CoA dehydrogenase  3 oxophenyheptanoyl CoA
   3 Hydroxyphenylheptanoyl CoA + NAD+ => 3 Oxophenylheptanoyl CoA + H+ + NADH  (cytosol)
   Genes: k141_88_80

97. Acetyl CoA C acyltransferase  3 oxophenylheptanoyl CoA
   3 Oxophenylheptanoyl CoA + CoA => Acetyl-CoA + Phenyl Pentanoyl CoA Phe C50CoA  (cytosol)
   Genes: k141_88_79

98. Fatty acid  CoA ligase  Phenyl octanoate transport via vectoral Co A coupling
   ATP [cytosol] + CoA [cytosol] + H+ [periplasm] + 8 Phenyloctanoic acid [periplasm] => AMP [cytosol] + H+ [cytosol] + Phenyl Octanoyl CoA Phe C80CoA [cytosol] + Diphosphate [cytosol]
   Genes: k141_147_96 or k141_47_14

99. Fatty acid  CoA ligase  Phenyl nonanoate transport via vectoral Co A coupling
   ATP [cytosol] + CoA [cytosol] + H+ [periplasm] + 9 Phenylnonanoic acid [periplasm] => AMP [cytosol] + H+ [cytosol] + Phenyl nonanoyl CoA Phe C90CoA [cytosol] + Diphosphate [cytosol]
   Genes: k141_147_96 or k141_47_14

100. Acyl CoA dehydrogenase  Phenylnonanoyl CoA
   FAD + Phenyl nonanoyl CoA Phe C90CoA + 2 H+ <=> FADH2 + Phenyl nona 2 enoyl CoA  (cytosol)
   Genes: k141_70_5

101. 3 hydroxyacyl CoA dehydratase  3 hydroxyphenylnonanoyl CoA
   H2O + Phenyl nona 2 enoyl CoA <=> 3 Hydroxyphenylnonanoyl CoA  (cytosol)
   Genes: k141_3_7 or k141_88_80

102. 3 hydroxyacyl CoA dehydrogenase  3 oxophenynonanoyl CoA
   3 Hydroxyphenylnonanoyl CoA + NAD+ => 3 Oxophenylnonanoyl CoA + H+ + NADH  (cytosol)
   Genes: k141_88_80

103. Acetyl CoA C acyltransferase  3 oxophenylnonanoyl CoA
   3 Oxophenylnonanoyl CoA + CoA => Acetyl-CoA + Phenyl Heptanoyl CoA Phe C70CoA  (cytosol)
   Genes: k141_88_79

104. Fatty acid  CoA ligase  6 acetylthiohexanoate transport via vectoral Co A coupling
   6 acetylthiohexanoic acid [periplasm] + ATP [cytosol] + CoA [cytosol] + H+ [periplasm] => 6 Acetylthiohexanoyl CoA [cytosol] + AMP [cytosol] + H+ [cytosol] + Diphosphate [cytosol]
   Genes: k141_147_96 or k141_47_14

105. Acyl CoA dehydrogenase  6 acetylthiohexanoyl CoA
   6 Acetylthiohexanoyl CoA + FAD + 2 H+ <=> 6 acetylthiohex 2 enoyl CoA + FADH2  (cytosol)
   Genes: k141_70_5

106. 3 hydroxyacyl CoA dehydratase  3 hydroxy 6 acetylthiohexanoyl CoA
   6 acetylthiohex 2 enoyl CoA + H2O <=> 3 Hydroxy 6 acetylthiohexanoyl CoA  (cytosol)
   Genes: k141_3_7 or k141_88_80

107. 3 hydroxyacyl CoA dehydrogenase  3 oxo 6acetylthiohexanoyl CoA
   3 Hydroxy 6 acetylthiohexanoyl CoA + NAD+ => 3 Oxo 6 acetylthiohexanoyl CoA + H+ + NADH  (cytosol)
   Genes: k141_88_80

108. Acetyl CoA C acyltransferase  3 oxo 6 acetylthiohexanoyl CoA
   3 Oxo 6 acetylthiohexanoyl CoA + CoA => 4 Acetylthiobutanoyl CoA + Acetyl-CoA  (cytosol)
   Genes: k141_128_174 or k141_88_79

109. Acyl CoA dehydrogenase  4 acetylthiobutanoyl CoA
   4 Acetylthiobutanoyl CoA + FAD + 2 H+ <=> 4 acetylthiobut 2 enoyl CoA + FADH2  (cytosol)
   Genes: k141_70_5

110. 3 hydroxyacyl CoA dehydratase  3 hydroxy 4 acetylthiobutanoyl CoA
   4 acetylthiobut 2 enoyl CoA + H2O <=> 3 Hydroxy 4 acetylthiobutanyl CoA  (cytosol)
   Genes: k141_3_7 or k141_88_80

111. 3 hydroxyacyl CoA dehydrogenase  3 oxo  11Z  octadecenyl CoA
   3 hydroxy 11Z octadecenyl CoA + NAD+ => 3 oxo 11Z octadecenyl CoA + H+ + NADH  (cytosol)
   Genes: k141_88_80

112. Acetyl CoA C acyltransferase  cis hexadec 9 enoyl CoA
   3 oxo 11Z octadecenyl CoA + CoA => Acetyl-CoA + Hexadecenoyl-CoA (n-C16:1CoA)  (cytosol)
   Genes: k141_128_174 or k141_88_79

113. 3 hydroxyacyl CoA dehydrogenase  3 oxo  9Z  hexadecenyl CoA
   S 3 hydroxy 9Z hexadecenyl CoA + NAD+ => 3 oxo 9Z hexadecenyl CoA + H+ + NADH  (cytosol)
   Genes: k141_88_80

114. Acetyl CoA C acyltransferase  cis tetradec 7 enoyl CoA
   3 oxo 9Z hexadecenyl CoA + CoA => Acetyl-CoA + Tetradecenoyl-CoA (n-C14:1CoA)  (cytosol)
   Genes: k141_128_174 or k141_88_79

115. 3 hydroxyacyl CoA dehydrogenase  3 oxo  7Z  tetradecenyl CoA
   S 3 hydroxy 7Z tetradecenyl CoA + NAD+ => 3 oxo 7Z tetradecenyl CoA + H+ + NADH  (cytosol)
   Genes: k141_88_80

116. Acetyl CoA C acyltransferase  cis dodedec 5 enoyl CoA  C121d5
   3 oxo 7Z tetradecenyl CoA + CoA => Acetyl-CoA + Cis dodedec 5 enoyl CoA  (cytosol)
   Genes: k141_128_174 or k141_88_79

117. 3 hydroxyacyl CoA dehydrogenase  3 oxo  5Z  dodedecenyl CoA
   S 3 hydroxy 5Z dodedecenyl CoA + NAD+ => 3 oxo 5Z dodedecenyl CoA + H+ + NADH  (cytosol)
   Genes: k141_88_80

118. Acetyl CoA C acyltransferase  cis dec 3 enoyl CoA  C101d3
   3 oxo 5Z dodedecenyl CoA + CoA => Acetyl-CoA + 1-decanoyl-CoA  (cytosol)
   Genes: k141_128_174 or k141_88_79

119. Decenyl coa cis trans isomerization  cis dec 3 enoyl CoA
   1-decanoyl-CoA => Trans-Dec-2-enoyl-CoA + H+  (cytosol)
   Genes: k141_88_80

120. 3 hydroxyacyl CoA dehydrogenase  3 oxo  9Z  octadecenyl CoA
   S 3 hydroxy 9Z octadecenyl CoA + NAD+ => 3 oxo 9Z octadecenyl CoA + H+ + NADH  (cytosol)
   Genes: k141_88_80

121. Acetyl CoA C acyltransferase  cis hexadec 7 enoyl CoA
   3 oxo 9Z octadecenyl CoA + CoA => Acetyl-CoA + Cis hexadec 7 enoyl CoA  (cytosol)
   Genes: k141_128_174 or k141_88_79

122. 3 hydroxyacyl CoA dehydrogenase  3 oxo  7Z  hexadecenyl CoA
   S 3 hydroxy 7Z hexadecenyl CoA + NAD+ => 3 oxo 7Z hexadecenyl CoA + H+ + NADH  (cytosol)
   Genes: k141_88_80

123. Acetyl CoA C acyltransferase  cis tetradec 5 enoyl CoA
   3 oxo 7Z hexadecenyl CoA + CoA => Acetyl-CoA + Cis tetradec 5 enoyl CoATetradecenoyl CoA n C141d5CoA  (cytosol)
   Genes: k141_128_174 or k141_88_79

124. 3 hydroxyacyl CoA dehydrogenase  3 oxo  5Z  tetradecenyl CoA
   3-hydroxy-(5Z)-dodecenoyl-CoA + NAD+ => 3 oxo 5Z tetradecenyl CoA + H+ + NADH  (cytosol)
   Genes: k141_88_80

125. Acetyl CoA C acyltransferase  cis dodedec 3 enoyl CoA  C121d3
   3 oxo 5Z tetradecenyl CoA + CoA => Acetyl-CoA + Cis dodedec 3 enoyl CoAdodedecenoyl CoA n C121d3CoA  (cytosol)
   Genes: k141_128_174 or k141_88_79

126. Dodecenyl coa cis trans isomerization  cis dodec 3 enoyl CoA
   Cis dodedec 3 enoyl CoAdodedecenoyl CoA n C121d3CoA => Trans-Dodec-2-enoyl-CoA  (cytosol)
   Genes: k141_88_80

127. 3 hydroxyacyl CoA dehydrogenase  3 oxo  6Z  octadecenyl CoA
   S 3 hydroxy 6Z octadecenyl CoA + NAD+ => 3 oxo 6Z octadecenyl CoA + H+ + NADH  (cytosol)
   Genes: k141_88_80

128. Acetyl CoA C acyltransferase  cis hexadec 4 enoyl CoA
   3 oxo 6Z octadecenyl CoA + CoA => Acetyl-CoA + Cis hexadec 4 enoyl CoA  (cytosol)
   Genes: k141_128_174 or k141_88_79

129. 3 hydroxyacyl CoA dehydrogenase  3 oxo  4Z  hexadecenyl CoA
   S 3 hydroxy 4Z hexadecenyl CoA + NAD+ => 3 oxo 4Z hexadecenyl CoA + H+ + NADH  (cytosol)
   Genes: k141_88_80

130. Acetyl CoA C acyltransferase  cis tetradec 2 enoyl CoA
   3 oxo 4Z hexadecenyl CoA + CoA => Acetyl-CoA + Cis tetradec 2 enoyl CoATetradecenoyl CoA n C141 2Z CoA  (cytosol)
   Genes: k141_128_174 or k141_88_79

131. Cis trans enoyl CoA isomerase  cis tetradec 2 enoyl CoA
   Cis tetradec 2 enoyl CoATetradecenoyl CoA n C141 2Z CoA <=> Trans-Tetradec-2-enoyl-CoA  (cytosol)

132. 3 hydroxyacyl CoA dehydrogenase  3 oxo  9Z 12Z  octadec dienyl CoA
   S 3 hydroxy 9Z 12Z octadecedienyl CoA + NAD+ => 3 oxo 9Z 12Z octadec dienyl CoA + H+ + NADH  (cytosol)
   Genes: k141_88_80

133. Acetyl CoA C acyltransferase  cis cis hexadec 7 10 dienoyl CoA
   3 oxo 9Z 12Z octadec dienyl CoA + CoA => Acetyl-CoA + Cis cis hexadec 7 10 dienoyl CoA  (cytosol)
   Genes: k141_128_174 or k141_88_79

134. 3 hydroxyacyl CoA dehydrogenase  3 oxo  7Z 10Z  hexadec dienyl CoA
   3-hydroxy-(7Z,10Z)-hexadecadienoyl-CoA + NAD+ => 3-oxo-(7Z,10Z)-hexadecadienoyl-CoA + H+ + NADH  (cytosol)
   Genes: k141_88_80

135. Acetyl CoA C acyltransferase  cis cis tetradec 5 8 dienoyl CoA
   3-oxo-(7Z,10Z)-hexadecadienoyl-CoA + CoA => Acetyl-CoA + Cis cis tetradec 5 8 dienoyl CoA  (cytosol)
   Genes: k141_128_174 or k141_88_79

136. 3 hydroxyacyl CoA dehydrogenase  3 oxo  5Z 8Z  tetradec dienyl CoA
   S 3 hydroxy 5Z 8Z tetradecedienyl CoA + NAD+ => 3 oxo 5Z 8Z tetradec dienyl CoA + H+ + NADH  (cytosol)
   Genes: k141_88_80

137. Acetyl CoA C acyltransferase  cis cis dodedec 3 6 dienoyl CoA
   3 oxo 5Z 8Z tetradec dienyl CoA + CoA => Acetyl-CoA + Cis cis dodedec 3 6 dienoyl CoA  (cytosol)
   Genes: k141_128_174 or k141_88_79

138. Cis trans isomerization  cis trans isomerization  3Z 6Z dodec dienoyl CoA
   Cis cis dodedec 3 6 dienoyl CoA => Trans cis dodedec 2 6 dienoyl CoA  (cytosol)
   Genes: k141_88_80

139. 3 hydroxyacyl CoA dehydrogenase  3 oxo  6Z  dodedecenyl CoA
   S 3 hydroxy 6Z dodedecenyl CoA + NAD+ => 3 oxo 6Z dodedecenyl CoA + H+ + NADH  (cytosol)
   Genes: k141_88_80

140. Acetyl CoA C acyltransferase  4 cis decenoyl CoA
   3 oxo 6Z dodedecenyl CoA + CoA => Acetyl-CoA + 4 cis decenoyl CoA  (cytosol)
   Genes: k141_128_174 or k141_88_79

141. 3 hydroxyacyl CoA dehydrogenase  3 oxo  4Z  decenyl CoA
   3 Hydroxy 4Z decenoyl CoA + NAD+ => 3 oxo 4Z decenoyl CoA + H+ + NADH  (cytosol)
   Genes: k141_88_80

Genes: k141_88_80, k141_7_177, k141_70_5, k141_3_7, k141_145_47, k141_104_107, k141_107_50, k141_147_96, k141_47_14, k141_104_88, k141_113_119, k141_3_11, k141_3_9, k141_104_152, k141_137_41, k141_128_174, k141_88_79

Subsystem: Fatty Acid Metabolism